De Novo Triacylglycerol Biosynthesis TG(i-24:0/i-14:0/15:0) (SMP0149874)

Organism: Mus musculus
Category: Metabolite Pathway / Metabolic

Description:
A triglyceride (TG, triacylglycerol, TAG, or triacylglyceride) is an ester derived from glycerol and three fatty acids. Triglycerides are the main constituents of body fat in humans and other animals, as well as vegetable fat. They are also present in the blood to enable the bidirectional transference of adipose fat and blood glucose from the liver, and are a major component of human skin oils. (Wikipedia) De novo biosynthesis of triglycerides is also known as the phosphatidic acid pathway, and it is mainly associated with the liver and adipose tissue. All membrane-localized enzymes are coloured dark green in the image. First, dihydroxyacetone phosphate (or glycerone phosphate) from glycolysis is used by the cytosolic enzyme glycerol-3-phosphate dehydrogenase [NAD(+)] to synthesize sn-glycerol 3-phosphate. Second, the mitochondrial outer membrane enzyme glycerol-3-phosphate acyltransferase esterifies an acyl-group to the sn-1 position of sn-glycerol 3-phosphate to form 1-acyl-sn-glycerol 3-phosphate (lysophosphatidic acid or LPA). The next three steps are localized to the endoplasmic reticulum membrane. The enzyme 1-acyl-sn-glycerol-3-phosphate acyltransferase converts LPA into phosphatidic acid (1,2-diacyl-sn-glycerol 3-phosphate) by esterifying an acyl-group to the sn-2 position of the glycerol backbone. Next, magnesium-dependent phosphatidate phosphatase catalyzes the conversion of phosphatidic acid into diacylglycerol. Last, the enzyme diacylglycerol O-acyltransferase synthesizes triacylglycerol from diacylglycerol and a fatty acyl-CoA.

Reactions among these elements:
1. Dihydroxyacetone phosphate + NADH => Glycerol 3-phosphate + NAD; catalysed by Glycerol-3-phosphate dehydrogenase [NAD(+)], cytoplasmic (Gpd1)
2. Isotetracosanoyl-CoA + Glycerol 3-phosphate => Coenzyme A + LysoPA(i-24:0/0:0); catalysed by Glycerol-3-phosphate acyltransferase (Gpam)
3. LysoPA(i-24:0/0:0) + Isotetradecanoyl-CoA => Coenzyme A + PA(i-24:0/i-14:0); catalysed by 1-Acyl-sn-glycerol-3-phosphate acyltransferase (Agpat2)
4. PA(i-24:0/i-14:0) + Water => DG(i-24:0/i-14:0/0:0) + Phosphate; catalysed by Phosphatidate phosphatase (Lpin1)
5. DG(i-24:0/i-14:0/0:0) + Pentadecanoyl-CoA => TG(i-24:0/i-14:0/15:0) + Coenzyme A; catalysed by Diacylglycerol O-acyltransferase

Proteins:
Glycerol-3-phosphate dehydrogenase [NAD(+)], cytoplasmic (Gpd1, P13707)

Metabolites:
Coenzyme A; DG(i-24:0/i-14:0/0:0); Dihydroxyacetone phosphate; Glycerol 3-phosphate; Hydrogen Ion; Isotetracosanoyl-CoA; Isotetradecanoyl-CoA; LysoPA(i-24:0/0:0); NAD; NADH; PA(i-24:0/i-14:0); Pentadecanoyl-CoA; Phosphate; TG(i-24:0/i-14:0/15:0); Water

References:
PMID 3027100, PMID 3755721, PMID 3015943, PMID 1721057, PMID 16682971, PMID 16141072, PMID 9299423, PMID 14656967, PMID 15367102, PMID 11792863, PMID 11138012, PMID 9789033